Entner-Doudoroff pathway II (non-phosphorylative) in an organism or community that the file does not name
Subsystem of R_gnavus (DriesClose/Validation-PaRMMoSaHN), a genome-scale metabolic model of an organism or community that the file does not name. It holds 20 reactions and 9 genes.

- H2O + Gluconolactone -> H+ + GLCN in the cytosol. D-Glucono-1,5-lactone lactonohydrolase (EC 3.1.1.17), no gene assigned. KEGG R01519; MetaNetX MNXR107037.
- GLCN -> H2O + 2-keto-3-deoxygluconate in the cytosol. D-gluconate hydro-lyase (2-dehydro-3-deoxy-D-gluconate-forming) (EC 4.2.1.140, 4.2.1.39), encoded by BPNJPA_06200 or BPNJPA_09130. MetaNetX MNXR107047.
- H2O + L-Arabinono-1,5-lactone -> H+ + L-Arabinonate in the cytosol. L-Arabinono-1,5-lactone lactonohydrolase (EC 3.1.1.17), no gene assigned.
- H2O + L-Gulonolactone <-> H+ + Gulonate in the cytosol. L-Gulono-1,4-lactone lactonohydrolase (EC 3.1.1.17), no gene assigned. KEGG R02933; MetaNetX MNXR100250.
- H2O + 2-Oxepanone -> H+ + 6-Hydroxyhexanoate in the cytosol. epsilon-Caprolactone lactonohydrolase (EC 3.1.1.17), no gene assigned. KEGG R03751; MetaNetX MNXR108397.
- 3-Phospho-D-erythronate <-> H2O + Phosphoenol-4-deoxy-3-tetrulosonate in the cytosol. 3-Phospho-D-erythronate hydro-lyase (EC 4.2.1.11), encoded by BPNJPA_06610 or BPNJPA_13120. KEGG R04206; MetaNetX MNXR108733.
- H2O + Dehydroascorbate -> 2,3-Dioxo-L-gulonate in the cytosol. L-Dehydroascorbate lactonohydrolase (EC 3.1.1.17), no gene assigned. KEGG R04785; MetaNetX MNXR97151.
- ATP + Glycerate -> H+ + ADP + 2-Phospho-D-glycerate in the cytosol. ATP:(R)-glycerate 2-phosphotransferase (EC 2.7.1.165), encoded by BPNJPA_07900. KEGG R08572; MetaNetX MNXR100329.
- 2-Phospho-D-glycerate <-> H2O + Phosphoenolpyruvate in the cytosol. 2-phospho-D-glycerate hydro-lyase (phosphoenolpyruvate-forming) (EC 4.2.1.11), encoded by BPNJPA_06610 or BPNJPA_13120. KEGG R00658; MetaNetX MNXR97932.
- H+ + ADP + Phosphoenolpyruvate -> Pyruvate + ATP in the cytosol. ATP:pyruvate 2-O-phosphotransferase (EC 2.7.1.40), encoded by BPNJPA_08920. KEGG R00200; MetaNetX MNXR103371.
- H+ + CO2 + Acetyl-CoA + 2 Reducedferredoxin <-> Pyruvate + CoA + 2 Oxidizedferredoxin in the cytosol. pyruvate ferredoxin oxidoreductase (EC 1.2.7.1, 1.2.7.2), no gene assigned.
- 2 H+ + Pyruvate + FMN + CoA -> CO2 + Acetyl-CoA + FMNH2 in the cytosol. PDH2 (EC 1.2.7.1, 1.2.7.2), no gene assigned.
- CoA + 2-Oxobutyrate + 2 Oxidizedferredoxin -> H+ + CO2 + Propionyl-CoA + 2 Reducedferredoxin in the cytosol. 2-oxobutanoate:ferredoxin 2-oxidoreductase (CoA-propionylating) (EC 1.2.7.1, 1.2.7.2), encoded by BPNJPA_01530 or BPNJPA_04975 or BPNJPA_11495.
- H+ + Phosphoenolpyruvate + GDP -> Pyruvate + GTP in the cytosol. GTP:pyruvate 2-O-phosphotransferase (EC 2.7.1.40), encoded by BPNJPA_08920. KEGG R00430; MetaNetX MNXR100460.
- H+ + Phosphoenolpyruvate + CDP -> Pyruvate + CTP in the cytosol. CTP:pyruvate 2-O-phosphotransferase (EC 2.7.1.40), encoded by BPNJPA_08920. KEGG R00572; MetaNetX MNXR103373.
- H+ + UDP + Phosphoenolpyruvate -> Pyruvate + UTP in the cytosol. UTP:pyruvate 2-O-phosphotransferase (EC 2.7.1.40), encoded by BPNJPA_08920. KEGG R00659; MetaNetX MNXR103372.
- H+ + Phosphoenolpyruvate + IDP -> Pyruvate + ITP in the cytosol. ITP:pyruvate 2-O-phosphotransferase (EC 2.7.1.40), encoded by BPNJPA_08920. KEGG R00724; MetaNetX MNXR103374.
- H+ + Phosphoenolpyruvate + dADP -> Pyruvate + dATP in the cytosol. dATP:pyruvate 2-O-phosphotransferase (EC 2.7.1.40), encoded by BPNJPA_08920. KEGG R01138; MetaNetX MNXR97145.
- H+ + Phosphoenolpyruvate + dGDP -> Pyruvate + dGTP in the cytosol. dGTP:pyruvate 2-O-phosphotransferase (EC 2.7.1.40), encoded by BPNJPA_08920. KEGG R01858; MetaNetX MNXR95613.
- H+ + Phosphoenolpyruvate + NDP -> Pyruvate + NTP in the cytosol. NTP:pyruvate O2-phosphotransferase (EC 2.7.1.40), encoded by BPNJPA_08920. KEGG R02320; MetaNetX MNXR107441.